Pathway: Cationic antimicrobial peptide (CAMP) resistance - Pandoraea sp. XJJ-1
KEGG pathway panx01503
Organism: Pandoraea sp. XJJ-1 (Prokaryotes > Bacteria > Betaproteobacteria > Pandoraea)
Derived from the reference map by orthology, which does not show that the pathway is active here.
Only part of this genome's gene assignments is listed here.
Class: Human Diseases > Drug resistance: antimicrobial

[Interactions and regulation (reference wiring, genes placed by orthology)]
- OYT13_17955 [acrA] binds OYT13_05460 [tolC].
- lpxA activates KDO2-lipid A.

[Genes]
- lpxA (OYT13_10190): UDP-N-acetylglucosamine acyltransferase [K00677; EC 2.3.1.129]
- OYT13_17955: efflux RND transporter periplasmic adaptor subunit [K03585]
- OYT13_05460: TolC family protein [K12340]
- pagP (OYT13_06750): lipid IVA palmitoyltransferase [K12973; EC 2.3.1.251]
- mprF (OYT13_23565): phosphatidylglycerol lysyltransferase [K14205; EC 2.3.2.3]
